KBase model GCF_000147355.1: Arginine and proline metabolism
Organism: Sulfurimonas autotrophica DSM 16294
17 reactions and 12 genes.
The model file names no subsystems; reactions are grouped by the subsystem or pathway that their identifiers have in BiGG, VMH, KEGG or MetaCyc, so a group may be only a fragment of its pathway.

reaction | equation | compartment | EC | gene rule | PMID
rxn01637_c0: N2-Acetyl-L-ornithine:2-oxoglutarate aminotransferase | 2-Oxoglutarate + N-Acetylornithine <-> L-Glutamate + 2-Acetamido-5-oxopentanoate | cytosol | 2.6.1.11 | SAUT_RS06930 | -
rxn00179_c0: ATP:L-glutamate 5-phosphotransferase | ATP + L-Glutamate <-> ADP + L-Glutamyl 5-phosphate | cytosol | 2.7.2.11 | SAUT_RS03900 | -
rxn02373_c0: L-glutamate-5-semialdehyde:NADP+ 5-oxidoreductase (phosphorylating) | NADPH + H+ + L-Glutamyl 5-phosphate -> NADP + Phosphate + L-Glutamate5-semialdehyde | cytosol | 1.2.1.41 | SAUT_RS04185 | -
rxn02374_c0: L-glutamate 5-semialdehyde dehydratase (spontaneous) | L-Glutamate5-semialdehyde -> H2O + H+ + 1-Pyrroline-5-carboxylate | cytosol | - | - | -
rxn00931_c0: L-Proline:NADP+ 5-oxidoreductase | NADP + L-Proline <-> NADPH + 2 H+ + 1-Pyrroline-5-carboxylate | cytosol | 1.5.1.2 | SAUT_RS04180 | -
rxn00929_c0: L-Proline:NAD+ 5-oxidoreductase | NAD + L-Proline <-> NADH + 2 H+ + 1-Pyrroline-5-carboxylate | cytosol | 1.5.1.2 | SAUT_RS04180 | -
rxn00192_c0: Acetyl-CoA:L-glutamate N-acetyltransferase | Acetyl-CoA + L-Glutamate -> CoA + H+ + N-Acetyl-L-glutamate | cytosol | 2.3.1.1 | SAUT_RS02905 | -
rxn01636_c0: N2-Acetyl-L-ornithine:L-glutamate N-acetyltransferase | L-Glutamate + N-Acetylornithine <-> Ornithine + N-Acetyl-L-glutamate | cytosol | 2.3.1.35 | SAUT_RS02905 | -
rxn01019_c0: Carbamoyl-phosphate:L-ornithine carbamoyltransferase | Ornithine + Carbamoylphosphate -> Phosphate + H+ + Citrulline | cytosol | 2.1.3.3 | SAUT_RS01790 | -
rxn00470_c0: L-ornithine carboxy-lyase (putrescine-forming) | Ornithine + H+ -> CO2 + Putrescine | cytosol | 4.1.1.17 | - | -
rxn01917_c0: ATP:N-acetyl-L-glutamate 5-phosphotransferase | ATP + N-Acetyl-L-glutamate <-> ADP + n-acetylglutamyl-phosphate | cytosol | 2.7.2.8 | SAUT_RS04600 | -
rxn02465_c0: N-acetyl-L-glutamate-5-semialdehyde:NADP+ 5-oxidoreductase (phosphrylating) | NADPH + H+ + n-acetylglutamyl-phosphate -> NADP + Phosphate + 2-Acetamido-5-oxopentanoate | cytosol | 1.2.1.38 | SAUT_RS03135 | -
rxn02275_c0: 4-Guanidinobutanamide amidohydrolase | H2O + 4-Guanidinobutanamide -> NH3 + 4-Guanidinobutanoate | cytosol | 3.5.1.4 | SAUT_RS00050 | -
rxn00405_c0: L-arginine carboxy-lyase (agmatine-forming) | L-Arginine + H+ -> CO2 + Agmatine | cytosol | 4.1.1.19 | SAUT_RS05590 | -
rxn01029_c0: Agmatine iminohydrolase | H2O + Agmatine -> NH3 + N-Carbamoylputrescine | cytosol | 3.5.3.12 | SAUT_RS01740 | -
rxn01459_c0: 4-Aminobutyraldehyde:NAD+ oxidoreductase | H2O + NADP + 4-Aminobutanal -> NADPH + 2 H+ + GABA | cytosol | 1.2.1.3 | SAUT_RS09650 | -
rxn01851_c0: 4-aminobutanal:NAD+ 1-oxidoreductase | H2O + NAD + 4-Aminobutanal -> NADH + 2 H+ + GABA | cytosol | 1.2.1.-, 1.2.1.19, 1.2.1.3 | SAUT_RS09650 | -

Genes: SAUT_RS03900, SAUT_RS02905, SAUT_RS06930, SAUT_RS00050, SAUT_RS05590, SAUT_RS04600, SAUT_RS04180, SAUT_RS09650, SAUT_RS04185, SAUT_RS03135, SAUT_RS01740, SAUT_RS01790